Path2Models BMID000000140767: Biosynthesis of ansamycins
Organism: Methylobacterium radiotolerans (strain ATCC 27329 / DSM 1819 / JCM 2831)
1 reaction and 3 genes.
The model assigns no subsystems; reactions are grouped by the KEGG pathway of their KEGG reaction, so a group may be only a fragment of its pathway. Arrows are two-way because the pipeline did not curate directions.

1. sedoheptulose-7-phosphate:D-glyceraldehyde-3-phosphate glycolaldehydetransferase (MNXR60191_i), EC 2.2.1.-, 2.2.1.1
   sedoheptulose 7-phosphate(2-) + 1-deoxy-1-imino-D-erythrose 4-phosphate <-> 3-amino-3-deoxy-D-fructose 6-phosphate + D-ribose 5-phosphate  (intracellular)
   Genes: tkt [Mrad2831_2305] or MRAD2831_RS46875 [Mrad2831_3002] or MRAD2831_RS46880 [Mrad2831_3003]